biotin biosynthesis I in Lachnospiraceae bacterium 1_4_56FAA
Subsystem of 658655.0 (lanl/friendlyNets), a genome-scale metabolic model of Lachnospiraceae bacterium 1_4_56FAA. It holds 9 reactions and 4 genes.
The model file names no subsystems; reactions are grouped by the subsystem or pathway that their identifiers have in BiGG, VMH, KEGG or MetaCyc, so a group may be only a fragment of its pathway.

- S-Adenosyl-L-methionine + Malonyl-acyl-carrierprotein- -> S-Adenosyl-homocysteine + Malonyl-acp-methyl-ester in the cytosol. rxn41452_c0 (EC 2.1.1.197), no gene assigned.
- Malonyl-acp-methyl-ester + Malonyl-acyl-carrierprotein- <-> CO2 + ACP + 3-Ketoglutaryl-ACP-methyl-ester in the cytosol. 3-oxo-glutaryl-[acp] methyl ester synthase, encoded by EGN32014.1.
- 3-Ketoglutaryl-ACP-methyl-ester + NADPH + H+ <-> 3-Hydroxyglutaryl-ACP-methyl-ester + NADP in the cytosol. 3-oxo-glutaryl-[acp] methyl ester reductase (EC 1.1.1.100), encoded by EGN32015.1.
- 3-Hydroxyglutaryl-ACP-methyl-ester -> Enoylglutaryl-ACP-methyl-esters + H2O in the cytosol. RXN-11477 (EC 4.2.1.59), encoded by EGN32012.1.
- NADPH + H+ + Enoylglutaryl-ACP-methyl-esters -> Glutaryl-ACP-methyl-esters + NADP in the cytosol. RXN-11478 (EC 1.3.1.10), no gene assigned.
- Malonyl-acyl-carrierprotein- + Glutaryl-ACP-methyl-esters -> CO2 + ACP + 3-Ketopimeloyl-ACP-methyl-esters in the cytosol. RXN-11479 (EC 2.3.1.41), no gene assigned.
- 3-Ketopimeloyl-ACP-methyl-esters + NADPH + H+ <-> NADP + 3-hydroxypimeloyl-ACP-methyl-esters in the cytosol. 3-oxo-pimeloyl-[acp] methyl ester reductase (EC 1.1.1.100), encoded by EGN31711.1 or EGN32015.1.
- 3-hydroxypimeloyl-ACP-methyl-esters -> Enoylpimeloyl-ACP-methyl-esters + H2O in the cytosol. RXN-11481 (EC 4.2.1.59), encoded by EGN32012.1.
- NADPH + H+ + Enoylpimeloyl-ACP-methyl-esters -> NADP + O-[S-(6-methoxycarbonylhexanoyl)pantetheine-4'-phosphoryl]-L-serine(1-) residue in the cytosol. RXN-11482 (EC 1.3.1.10), no gene assigned.

Genes: EGN32015.1, EGN32012.1, EGN32014.1, EGN31711.1